One subsystem of 1280940.3 (emmamglass/PATHGENN), a genome-scale metabolic model of Mycoplasmoides pneumoniae M2592: 3 reactions and 3 genes.
The model file names no subsystems; reactions are grouped by the subsystem or pathway that their identifiers have in BiGG, VMH, KEGG or MetaCyc, so a group may be only a fragment of its pathway.
Gene identifiers with a prefix, such as mpn:MPN249, appear to be sequence matches in KEGG and can belong to other species.

reaction | equation | compartment | EC | gene rule | PMID
Thiamin Diphosphate Phosphohydrolase | TPP + H2O ⇌ Phosphate + H+ + Thiamine phosphate | cytosol | 3.6.1.15 | mpn:MPN249 or psuu:Psuf_007680 | -
Rxnqt-4191.D | Thiamine phosphate + H2O → Thiamin + Phosphate + H+ | cytosol | 3.1.3.-, 3.1.3.100, 3.1.3.2 | mpn:MPN249 or psuu:Psuf_007680 | -
ATP:thiamine phosphotransferase | ADP + Thiamine phosphate → ATP + Thiamin | cytosol | 2.7.1.89 | mict:FIU95_11690 | -

Genes: mpn:MPN249, psuu:Psuf_007680, mict:FIU95_11690

Subsystem: Thiamine metabolism